One subsystem of Lactobacillus crispatus 125-2-CHN (Tjmoutinho/Lactobacillus), a genome-scale metabolic model of Lactobacillus crispatus: 5 reactions and 2 genes.
The model file names no subsystems; reactions are grouped by the subsystem or pathway that their identifiers have in BiGG, VMH, KEGG or MetaCyc, so a group may be only a fragment of its pathway.

reaction | equation | compartment | EC | gene rule | PMID
5-Hydroxykynurenamine decarboxy-lyase | CO2 + 5-Hydroxykynurenamine <-> H+ + 5-Hydroxykynurenine | cytosol | 4.1.1.28 | 575595_._3_._peg_._1087 | -
L-Tryptophan decarboxy-lyase | L-Tryptophan + H+ -> CO2 + Tryptamine | cytosol | 4.1.1.105, 4.1.1.28 | 575595_._3_._peg_._1087 | -
rxn03366 | H2O + NADP + 5-(2'-Formylethyl)-4,6-dihydroxypicolinate <-> NADPH + 2 H+ + 5-(2'-Carboxyethyl)-4,6-dihydroxypicolinate | cytosol | 1.2.1.- | 575595_._3_._peg_._1049 | -
rxn03365 | H2O + NAD + 5-(2'-Formylethyl)-4,6-dihydroxypicolinate <-> NADH + 2 H+ + 5-(2'-Carboxyethyl)-4,6-dihydroxypicolinate | cytosol | 1.2.1.- | 575595_._3_._peg_._1049 | -
5-Hydroxy-L-tryptophan decarboxy-lyase | H+ + 5-Hydroxy-L-tryptophan <-> CO2 + Serotonin | cytosol | 4.1.1.28 | 575595_._3_._peg_._1087 | -

Genes: 575595_._3_._peg_._1087, 575595_._3_._peg_._1049

Subsystem: Tryptophan metabolism